One subsystem of MGYG000316505.gff (ParkinsonLab/ChickenGIT_modeling), a genome-scale metabolic model of an organism or community that the file does not name: 5 reactions and 3 genes.

1. ATP:UMP phosphotransferase, EC 2.7.4.22, 2.7.4.14, 2.7.4.5
   H+ + ATP + UMP <=> ADP + UDP  (cytosol)
   Genes: MGYG000316505_5_37944_38630

2. ATP:CMP phosphotransferase, EC 2.7.4.22, 2.7.4.14, 2.7.4.5
   H+ + ATP + CMP => ADP + CDP  (cytosol)
   Genes: MGYG000316505_17_20074_19406 or MGYG000316505_5_37944_38630

3. UTP:ammonia ligase(ADP-forming), EC 6.3.4.2
   ATP + NH3 + UTP => Phosphate + 2 H+ + ADP + CTP  (cytosol)
   Genes: MGYG000316505_3_48175_46583

4. UTP:L-glutamine amido-ligase (ADP-forming), EC 6.3.4.2
   H2O + ATP + L-Glutamine + UTP => Phosphate + 2 H+ + ADP + L-Glutamate + CTP  (cytosol)
   Genes: MGYG000316505_3_48175_46583

5. ATP:dCMP phosphotransferase, EC 2.7.4.22, 2.7.4.14, 2.7.4.5
   H+ + ATP + dCMP <=> ADP + dCDP  (cytosol)
   Genes: MGYG000316505_17_20074_19406 or MGYG000316505_5_37944_38630

Subsystem: UTP and CTP de novo biosynthesis